One subsystem of model_lplantarum_diamond (BioSystemsUM/merlinv4_paper), a genome-scale metabolic model of Lactiplantibacillus plantarum WCFS1: 3 reactions and 2 genes.

1. Bathorhodopsin <=> Lumirhodopsin
   Bathorhodopsin <=> Lumirhodopsin  (inside)

2. Lumirhodopsin <=> Metarhodopsin
   Lumirhodopsin <=> Metarhodopsin  (inside)

3. Retinol + NAD+ <=> Retinal + NADH + H+, EC 1.1.1.105, 1.1.1.1
   NAD+ + Retinol <=> H+ + Retinal + NADH  (inside)
   Genes: lp_1665 or lp_2873

Subsystem: Retinol metabolism